# Cardiolipin Biosynthesis CL(15:0/15:1(9Z)/15:1(11Z)/15:1(11Z)) (PW011615)

Organism: Saccharomyces cerevisiae S288C
Source: YMDB

## Reactions of these enzymes among the pathway's metabolites
1. PA(15:0/15:1(9Z)) + Hydrogen Ion + Cytidine triphosphate => Pyrophosphate + CDP-DG(15:0/15:1(9Z)); enzyme: Phosphatidate cytidylyltransferase (CDS1), Phosphatidate cytidylyltransferase, mitochondrial (TAM41)
2. CDP-DG(15:0/15:1(9Z)) + Glycerol 3-phosphate => PGP(15:0/15:1(9Z)) + Hydrogen Ion + Cytidine monophosphate; enzyme: CDP-diacylglycerol--glycerol-3-phosphate 3-phosphatidyltransferase (PGS1)
3. PGP(15:0/15:1(9Z)) + Water => Phosphate + PG(15:0/15:1(9Z)); enzyme: Phosphatidylglycerophosphatase GEP4, mitochondrial (GEP4)
4. PG(15:0/15:1(9Z)) + CDP-DG(15:1(11Z)/15:1(11Z)) => Cytidine monophosphate + Hydrogen Ion + CL(15:0/15:1(9Z)/15:1(11Z)/15:1(11Z)); enzyme: Cardiolipin synthase (CRD1)
5. CL(15:0/15:1(9Z)/15:1(11Z)/15:1(11Z)) => 1-MLCL(0:0/16:0/16:0/16:0); enzyme: Cld1p (N1P9W4)
6. 2-MLCL(16:0/16:0/16:0/0:0) => CL(15:0/15:1(9Z)/15:1(11Z)/15:1(11Z)); enzyme: Taz1p (N1NWI7)

## Proteins
Probable 1-acyl-sn-glycerol-3-phosphate acyltransferase (SLC1, YDL052C, P33333); Glycerol-3-phosphate O-acyltransferase 1 (GPT1, YBL011W, P32784); Glycerol-3-phosphate O-acyltransferase 2 (GPT2, YKR067W, P36148); Lysophospholipid acyltransferase (ALE1, YOR175C, Q08548); CDP-diacylglycerol--glycerol-3-phosphate 3-phosphatidyltransferase (PGS1, YCL004W, P25578); Phosphatidate cytidylyltransferase (CDS1, YBR029C, P38221); Cardiolipin synthase (CRD1, YDL142C, Q07560); Lipase 5 (TGL5, YOR081C, Q12043); Lipase 4 (TGL4, YKR089C, P36165); Phosphatidylglycerophosphatase GEP4, mitochondrial (GEP4, YHR100C, P38812); Taz1p (N1NWI7); Cld1p (N1P9W4); Mitochondrial distribution and morphology protein 35 (MDM35, YKL053C-A, O60200); Mitochondrial distribution and morphology protein 10 (MDM10, YAL010C, P18409); Maintenance of mitochondrial morphology protein 1 (MMM1, YLL006W, P41800); Mitochondrial distribution and morphology protein 34 (MDM34, YGL219C, P53083); Phosphatidate cytidylyltransferase, mitochondrial (TAM41, YGR046W, P53230); Protein UPS1, mitochondrial (UPS1, YLR193C, Q05776); Lysophosphatidic acid:oleoyl-CoA acyltransferase 1 (LOA1, YPR139C, Q06508); Mitochondrial distribution and morphology protein 12 (MDM12, YOL009C, Q92328)

## Metabolites
Coenzyme A; Glycerol 3-phosphate; Pyrophosphate; LPA(16:0/0:0); Cytidine triphosphate; Palmityl-CoA; Dihydroxyacetone phosphate; Cytidine monophosphate; NADPH; NADP; hexadec-2-enoyl-CoA; palmitoyl-CoA; hydron; water; phosphate; PA(16:0/16:1(9Z)); CL(15:0/15:1(9Z)/15:1(11Z)/15:1(11Z)); 1-MLCL(0:0/16:0/16:0/16:0); 2-MLCL(16:0/16:0/16:0/0:0); CDP-DG(15:0/15:1(9Z)); CDP-DG(15:1(11Z)/15:1(11Z)); PA(15:0/15:1(9Z)); PGP(15:0/15:1(9Z)); PG(15:0/15:1(9Z)); Glycerone phosphate